AGORA2 Bifidobacterium breve HPH0326: Vitamin B6 metabolism
Organism: Bifidobacterium breve HPH0326
9 reactions and 9 genes.

reaction | equation | compartment | EC | gene rule | PMID
Erythrose 4-phosphate dehydrogenase | D-Erythrose 4-phosphate + H2O + NAD+ <=> 4-Phospho-D-erythronate + 2 H+ + NADH | cytosol | 1.2.1.72 | 1203540.3.1429.peg | -
Erythronate 4-phosphate (4per) dehydrogenase | 4-Phospho-D-erythronate + NAD+ <=> H+ + NADH + 2-Oxo-3-hydroxy-4-phosphobutanoate | cytosol | 1.1.1.290 | 1203540.3.1392_4.peg or 1203540.3.823_4.peg | -
O-Phospho-4-hydroxy-L-threonine:2-oxoglutarate aminotransferase | L-glutamate + 2-Oxo-3-hydroxy-4-phosphobutanoate <=> 2-Oxoglutarate + O-Phospho-4-hydroxy-L-threonine | cytosol | 2.6.1.52 | 1203540.3.1058.peg | -
4-Hydroxy-L-threonine synthase | H2O + O-Phospho-4-hydroxy-L-threonine => 4-Hydroxy-L-threonine + phosphate | cytosol | 4.2.3.1 | 6666666.58908.peg.1979 | -
Pyridoxine biosynthesis glutamine amidotransferase | Glyceraldehyde 3-phosphate + L-glutamine + D-ribulose 5-phosphate(2-) => L-glutamate + 3 H2O + H+ + phosphate + Pyridoxal 5-phosphate | cytosol | 2.4.2.- | 6666666.58908.peg.631 or 6666666.58908.peg.632 | -
Pyridoxamine Kinase | ATP + Pyridoxamine => ADP + H+ + Pyridoxamine 5-phosphate | cytosol | 2.7.1.35 | 6666666.58908.peg.2083 | -
Pyridoxine Kinase | ATP + Pyridoxine => ADP + H+ + Pyridoxine 5-phosphate | cytosol | 2.7.1.35 | 6666666.58908.peg.2083 | -
r0389i | O2 + Pyridoxine => Hydrogen peroxide + Pyridoxal | cytosol | - | - | -
Pyridoxal Kinase | ATP + Pyridoxal => ADP + H+ + Pyridoxal 5-phosphate | cytosol | 2.7.1.35 | 1203540.3.2086_11.peg | -